AGORA2 Ruminococcaceae nov ERR1022409: Butanoate metabolism
Organism: Ruminococcaceae nov ERR1022409
10 reactions and 12 genes.

1. 3-hydroxybutyryl-CoA dehydratase (3HBCD), EC 4.2.1.55
   4-Hydroxybutyryl-CoA ⇌ 3-Butenoyl-CoA + Water  (cytosol)
   Genes: ERR1022409.contigs.RAST.CDS.874

2. Vinylacetyl-CoA delta3-delta2-isomerase (3BTCOAI), EC 5.3.3.3
   3-Butenoyl-CoA ⇌ crotonoyl-CoA(4-)  (cytosol)
   Genes: ERR1022409.contigs.RAST.CDS.874

3. acyl-CoA dehydrogenase (butanoyl-CoA) (ACOAD1), EC 1.3.8.1
   crotonoyl-CoA(4-) + proton + Nicotinamide adenine dinucleotide - reduced ⇌ Butanoyl-CoA + Nicotinamide adenine dinucleotide  (cytosol)
   Genes: ERR1022409.contigs.RAST.CDS.202 or ERR1022409.contigs.RAST.CDS.2953

4. Phosphate butyryltransferase (EC 2.3.1.19) (PBUTT)
   Butanoyl-CoA + hydrogenphosphate ⇌ Butanoyl phosphate + Coenzyme A  (cytosol)
   Genes: ERR1022409.contigs.RAST.CDS.2940

5. Butyrate kinase, reversible (BUTKr), EC 2.7.2.7
   ATP + Butyrate ⇌ ADP + Butanoyl phosphate  (cytosol)
   Genes: ERR1022409.contigs.RAST.CDS.2941

6. R R butanediol dehydrogenase (BTDD_RR), EC 1.1.1.4
   R R 2 3 Butanediol + Nicotinamide adenine dinucleotide ⇌ (R)-Acetoin + proton + Nicotinamide adenine dinucleotide - reduced  (cytosol)
   Genes: ERR1022409.contigs.RAST.CDS.2529

7. acetoin dehydrogenase complex (ACTNDH), EC 2.3.1.190
   (R)-Acetoin + Coenzyme A + Nicotinamide adenine dinucleotide ⇌ Acetaldehyde + Acetyl-CoA + proton + Nicotinamide adenine dinucleotide - reduced  (cytosol)
   Genes: unknown gene and ERR1022409.contigs.RAST.CDS.839 and ERR1022409.contigs.RAST.CDS.840 and unknown gene

8. Hydroxymethylglutaryl-CoA lyase (HMGL), EC 4.1.3.4
   Hydroxymethylglutaryl-CoA → Acetoacetate + Acetyl-CoA  (cytosol)
   Genes: ERR1022409.contigs.RAST.CDS.1388 or ERR1022409.contigs.RAST.CDS.2708

9. acetoacetyl-CoA reductase (PHPB2), EC 1.1.1.36
   Acetoacetyl-CoA + proton + Nicotinamide adenine dinucleotide phosphate - reduced ⇌ (S)-3-hydroxybutanoyl-CoA(4-) + Nicotinamide adenine dinucleotide phosphate  (cytosol)
   Genes: ERR1022409.contigs.RAST.CDS.2511 or ERR1022409.contigs.RAST.CDS.201

10. (S,S)-Butane-2,3-diol:NAD+ oxidoreductase (SBTDOX), EC 1.1.1.76
   (S,S)-2,3-Butanediol + Nicotinamide adenine dinucleotide ⇌ (S)-Acetoin + proton + Nicotinamide adenine dinucleotide - reduced  (cytosol)
   Genes: ERR1022409.contigs.RAST.CDS.2529